Lysine biosynthesis in Firmicutes bacterium CAG:822
Subsystem of 1263032.0 (lanl/friendlyNets), a genome-scale metabolic model of Firmicutes bacterium CAG:822. It holds 5 reactions and 6 genes.
The model file names no subsystems; reactions are grouped by the subsystem or pathway that their identifiers have in BiGG, VMH, KEGG or MetaCyc, so a group may be only a fragment of its pathway.

- LL-2,6-Diaminopimelate <=> meso-2,6-Diaminopimelate in the cytosol. LL-2,6-Diaminoheptanedioate 2-epimerase (EC 5.1.1.7), encoded by CCY46119.1.
- UDP-N-acetylmuramoyl-L-alanyl-D-glutamate + ATP + meso-2,6-Diaminopimelate => UDP-N-acetylmuramoyl-L-alanyl-D-gamma-glutamyl-meso-2-6-diaminopimelate + ADP + Phosphate + H+ in the cytosol. UDP-N-acetylmuramoyl-L-alanyl-D-glutamate:(L)-meso-2,6-diaminoheptanedioate gamma-ligase (ADP-forming) (EC 6.3.2.13), encoded by CCY47010.1 or CCY46632.1.
- ATP + Ala-Ala + UDP-N-acetylmuramoyl-L-alanyl-D-gamma-glutamyl-meso-2-6-diaminopimelate => ADP + Phosphate + H+ + UDP-N-acetylmuramoyl-L-alanyl-D-glutamyl-6-carboxy-L-lysyl-D-alanyl- D-alanine in the cytosol. UDP-N-acetylmuramoyl-L-alanyl-D-glutamyl-meso-2,6-diaminoheptanedioate:D-alanyl-D-alanine ligase(ADP-forming) (EC 6.3.2.10, 6.3.2.15), encoded by CCY45947.1 or CCY46796.1.
- Pyruvate + L-Aspartate4-semialdehyde <=> (2S,4S)-4-Hydroxy-2,3,4,5-tetrahydrodipicolinate + H2O + H+ in the cytosol. L-aspartate-4-semialdehyde hydro-lyase [adding pyruvate and cyclizing; (2S,4S)-4-hydroxy-2,3,4,5-tetrahydrodipicolinate-forming] (EC 4.3.3.7), encoded by CCY46818.1.
- L-2-Amino-6-oxopimelate => tetrahydrodipicolinate + H2O + H+ in the cytosol. rxn03012 (EC 3.5.99.-), no gene assigned.

Genes: CCY46119.1, CCY47010.1, CCY46632.1, CCY45947.1, CCY46796.1, CCY46818.1